Biosynthesis of nucleotide sugars - Chlamydia muridarum Nigg3 clone G0.1.1
KEGG pathway cmm01250
Organism: Chlamydia muridarum Nigg3 clone G0.1.1 (Prokaryotes > Bacteria > Chlamydiota > Chlamydia)
Genes are placed on KEGG's reference pathway by orthology. The organism may not use every step.
Only part of this genome's gene assignments is listed here.
Class: Pathway map

UDP-GlcNAc biosynthesis, prokaryotes, Fru-6P => UDP-GlcNAc (module M00909, complete in this genome):
(1) D-Fructose 6-phosphate => D-Glucosamine 6-phosphate. L-Glutamine + D-Fructose 6-phosphate <=> L-Glutamate + D-Glucosamine 6-phosphate (R00768, EC 2.6.1.16). Catalysed by glutamine---fructose-6-phosphate transaminase (isomerizing): NC80_01010.
(2) D-Glucosamine 6-phosphate => alpha-D-Glucosamine 1-phosphate. alpha-D-Glucosamine 1-phosphate <=> D-Glucosamine 6-phosphate (R02060, EC 5.4.2.10). Catalysed by phosphoglucosamine mutase: glmM (NC80_01005).
(3) alpha-D-Glucosamine 1-phosphate => N-Acetyl-alpha-D-glucosamine 1-phosphate. Acetyl-CoA + alpha-D-Glucosamine 1-phosphate <=> CoA + N-Acetyl-alpha-D-glucosamine 1-phosphate (R05332, EC 2.3.1.157). Catalysed by glucosamine-1-phosphate N-acetyltransferase: NC80_04645.
(4) N-Acetyl-alpha-D-glucosamine 1-phosphate => UDP-N-acetyl-alpha-D-glucosamine. UTP + N-Acetyl-alpha-D-glucosamine 1-phosphate <=> Diphosphate + UDP-N-acetyl-alpha-D-glucosamine (R00416, EC 2.7.7.23). Catalysed by UDP-N-acetylglucosamine/UDP-N-acetylgalactosamine diphosphorylase: NC80_00455.

UDP-MurNAc biosynthesis, Fru-6P => UDP-MurNAc (module M00995, partly present):
(1) D-Fructose 6-phosphate => D-Glucosamine 6-phosphate. Reaction R00768 (NC80_01010), as in step 1 of module M00909.
(2) D-Glucosamine 6-phosphate => alpha-D-Glucosamine 1-phosphate. Reaction R02060 (glmM), as in step 2 of module M00909.
(3) alpha-D-Glucosamine 1-phosphate => N-Acetyl-alpha-D-glucosamine 1-phosphate. Reaction R05332 (NC80_04645), as in step 3 of module M00909.
(4) N-Acetyl-alpha-D-glucosamine 1-phosphate => UDP-N-acetyl-alpha-D-glucosamine. Reaction R00416 (NC80_00455), as in step 4 of module M00909.
(5) UDP-N-acetyl-alpha-D-glucosamine => UDP-N-acetyl-3-(1-carboxyvinyl)-D-glucosamine. Phosphoenolpyruvate + UDP-N-acetyl-alpha-D-glucosamine <=> UDP-N-acetyl-3-(1-carboxyvinyl)-D-glucosamine + Orthophosphate (R00660, EC 2.5.1.7). Catalysed by UDP-N-acetylglucosamine 1-carboxyvinyltransferase: NC80_03715.
(6) UDP-N-acetyl-3-(1-carboxyvinyl)-D-glucosamine => UDP-N-acetylmuramate. UDP-N-acetylmuramate + NAD+ <=> UDP-N-acetyl-3-(1-carboxyvinyl)-D-glucosamine + NADH + H+ (R03191, EC 1.3.1.98). Catalysed by UDP-N-acetylmuramate dehydrogenase: NC80_01085. Alternatively: UDP-N-acetylmuramate + NADP+ <=> UDP-N-acetyl-3-(1-carboxyvinyl)-D-glucosamine + NADPH + H+ (R03192, EC 1.3.1.98). Catalysed by UDP-N-acetylmuramate dehydrogenase: NC80_01085.

CMP-KDO biosynthesis, ribulose-5P => CMP-KDO (module M00063, partly present):
(1) D-Ribulose 5-phosphate => D-Arabinose 5-phosphate. D-Arabinose 5-phosphate <=> D-Ribulose 5-phosphate (R01530, EC 5.3.1.13). Catalysed by arabinose-5-phosphate isomerase: NC80_03420.
(2) D-Arabinose 5-phosphate => 3-Deoxy-D-manno-octulosonate 8-phosphate. 3-Deoxy-D-manno-octulosonate 8-phosphate + Orthophosphate <=> Phosphoenolpyruvate + D-Arabinose 5-phosphate + H2O (R03254, EC 2.5.1.55). Catalysed by 2-dehydro-3-deoxyphosphooctonate aldolase (KDO 8-P synthase): NC80_00125.
(3) 3-Deoxy-D-manno-octulosonate 8-phosphate => 3-Deoxy-D-manno-octulosonate. Reaction R03350.
(4) 3-Deoxy-D-manno-octulosonate => CMP-3-deoxy-D-manno-octulosonate. CTP + 3-Deoxy-D-manno-octulosonate <=> Diphosphate + CMP-3-deoxy-D-manno-octulosonate (R03351, EC 2.7.7.38). Catalysed by 3-deoxy-manno-octulosonate cytidylyltransferase (CMP-KDO synthetase): NC80_02255.

Further reactions:
D-Mannose 6-phosphate <=> D-Mannose 1-phosphate (R01818, EC 5.4.2.8). Catalysed by phosphomannomutase: NC80_02855.
N-Acetyl-alpha-D-galactosamine 1-phosphate => UDP-N-acetyl-D-galactosamine. UTP + N-Acetyl-alpha-D-galactosamine 1-phosphate <=> Diphosphate + UDP-N-acetyl-D-galactosamine (R10183, EC 2.7.7.83). Catalysed by UDP-N-acetylglucosamine/UDP-N-acetylgalactosamine diphosphorylase: NC80_00455.
D-Glucose 1-phosphate => ADP-glucose. ATP + D-Glucose 1-phosphate <=> Diphosphate + ADP-glucose (R00948, EC 2.7.7.27). Catalysed by glucose-1-phosphate adenylyltransferase: NC80_03905.
alpha-D-Glucose 6-phosphate <=> D-Fructose 6-phosphate (R13199, EC 5.3.1.9). Catalysed by glucose-6-phosphate isomerase: NC80_03305.

Modules complete in this genome:
UDP-GlcNAc biosynthesis, prokaryotes, Fru-6P => UDP-GlcNAc (M00909)
